One subsystem of AGORA2 Pseudomonas fluorescens Q2 87, a genome-scale metabolic model of Pseudomonas fluorescens Q2 87, version 2.01: 181 reactions and 30 genes (part 2 of 2).
Reactions are grouped by the subsystem they have in other AGORA2 strains.

91. anteisoheptadecanoyl-Phosphatidylglycerophosphate phosphohydrolase, EC 3.1.3.27
   H2O + Phosphatidylglycerophosphate (14-methyl-hexadecanoyl, anteiso-C17) → Phosphatidylglycerol (14-methyl-hexadecanoyl, anteiso-C17) + phosphate  (cytoplasm)
   Genes: PFLQ2_RS03855

92. anteisoheptadecanoyl-CDPdiacylglycerol-serine O-phosphatidyltransferase, EC 2.7.8.8
   CDP-1,2-dianteisoheptadecanoylglycerol (14-methyl-hexadecanoyl, anteiso-C17) + L-serine → CMP + H+ + Phosphatidylserine (14-methyl-hexadecanoyl, anteiso-C17)  (cytoplasm)
   Genes: PFLQ2_RS05060 or PFLQ2_RS14305

93. anteisoheptadecanoyl-phosphatidylserine decarboxylase, EC 4.1.1.65
   H+ + Phosphatidylserine (14-methyl-hexadecanoyl, anteiso-C17) → CO2 + Phosphatidylethanolamine (14-methyl-hexadecanoyl, anteiso-C17)  (cytoplasm)
   Genes: PFLQ2_RS02650

94. isotetradecanoyl-glycerol-3-phosphate O-acyltransferase, EC 2.3.1.15
   Glycerol 3-phosphate + H+ + fa1coa,Iso-C14:0 CoA Isotetradecanoyl-CoA → 1-isotetradecanoyl-sn-glycerol 3-phosphate (12-methyl-tridecanoyl, iso-C14) + CoA  (cytoplasm)
   Genes: PFLQ2_RS06285 or (PFLQ2_RS20085 and PFLQ2_RS24610)

95. isotetradecanoyl-1-acylglycerol-3-phosphate O-acyltransferase, EC 2.3.1.51
   1-isotetradecanoyl-sn-glycerol 3-phosphate (12-methyl-tridecanoyl, iso-C14) + fa1coa,Iso-C14:0 CoA Isotetradecanoyl-CoA → CoA + H+ + 1,2-diisotetradecanoyl-sn-glycerol 3-phosphate (12-methyl-tridecanoyl, iso-C14)  (cytoplasm)
   Genes: PFLQ2_RS27345 or PFLQ2_RS04000 or PFLQ2_RS07485 or PFLQ2_RS19835

96. isotetradecanoyl-phosphatidate cytidylyltransferase, EC 2.7.7.41
   CTP + H+ + 1,2-diisotetradecanoyl-sn-glycerol 3-phosphate (12-methyl-tridecanoyl, iso-C14) → CDP-1,2-diisotetradecanoylglycerol (12-methyl-tridecanoyl, iso-C14) + Diphosphate  (cytoplasm)
   Genes: PFLQ2_RS06405 or PFLQ2_RS03995

97. isotetradecanoyl-CDPdiacylglycerolsn-glycerol-3-phosphate 3-phosphatidyltransferase, EC 2.7.8.5
   CDP-1,2-diisotetradecanoylglycerol (12-methyl-tridecanoyl, iso-C14) + Glycerol 3-phosphate → CMP + H+ + Phosphatidylglycerophosphate (12-methyltridecanoyl, iso-C14)  (cytoplasm)
   Genes: PFLQ2_RS04020 or PFLQ2_RS11525

98. isotetradecanoyl-Phosphatidylglycerophosphate phosphohydrolase, EC 3.1.3.27
   H2O + Phosphatidylglycerophosphate (12-methyltridecanoyl, iso-C14) → Phosphatidylglycerol (12-methyltridecanoyl, iso-C14) + phosphate  (cytoplasm)
   Genes: PFLQ2_RS03855

99. isotetradecanoyl-CDPdiacylglycerol-serine O-phosphatidyltransferase, EC 2.7.8.8
   CDP-1,2-diisotetradecanoylglycerol (12-methyl-tridecanoyl, iso-C14) + L-serine → CMP + H+ + Phosphatidylserine (12-methyl-tridecanoyl, iso-C14)  (cytoplasm)
   Genes: PFLQ2_RS05060 or PFLQ2_RS14305

100. isotetradecanoyl-phosphatidylserine decarboxylase, EC 4.1.1.65
   H+ + Phosphatidylserine (12-methyl-tridecanoyl, iso-C14) → CO2 + Phosphatidylethanolamine (12-methyl-tridecanoyl, iso-C14)  (cytoplasm)
   Genes: PFLQ2_RS02650

101. isopentadecanoyl-glycerol-3-phosphate O-acyltransferase, EC 2.3.1.15
   Glycerol 3-phosphate + H+ + fa3coa,Iso-C15:0 CoA Isopentadecanoyl-CoA → 1-isopentadecanoyl-sn-glycerol 3-phosphate (13-methyl-tetradecanoyl, iso-C15) + CoA  (cytoplasm)
   Genes: PFLQ2_RS06285 or (PFLQ2_RS20085 and PFLQ2_RS24610)

102. isopentadecanoyl-1-acylglycerol-3-phosphate O-acyltransferase, EC 2.3.1.51
   1-isopentadecanoyl-sn-glycerol 3-phosphate (13-methyl-tetradecanoyl, iso-C15) + fa3coa,Iso-C15:0 CoA Isopentadecanoyl-CoA → CoA + H+ + 1,2-diisopentadecanoyl-sn-glycerol 3-phosphate (13-methyl-tetradecanoyl, iso-C15)  (cytoplasm)
   Genes: PFLQ2_RS27345 or PFLQ2_RS04000 or PFLQ2_RS07485 or PFLQ2_RS19835

103. isopentadecanoyl-phosphatidate cytidylyltransferase, EC 2.7.7.41
   CTP + H+ + 1,2-diisopentadecanoyl-sn-glycerol 3-phosphate (13-methyl-tetradecanoyl, iso-C15) → CDP-1,2-diisopentadecanoylglycerol (13-methyl-tetradecanoyl, iso-C15) + Diphosphate  (cytoplasm)
   Genes: PFLQ2_RS03995 or PFLQ2_RS06405

104. isopentadecanoyl-CDPdiacylglycerolsn-glycerol-3-phosphate 3-phosphatidyltransferase, EC 2.7.8.5
   CDP-1,2-diisopentadecanoylglycerol (13-methyl-tetradecanoyl, iso-C15) + Glycerol 3-phosphate → CMP + H+ + Phosphatidylglycerophosphate (13-methyltetradecanoyl, iso-C15)  (cytoplasm)
   Genes: PFLQ2_RS04020 or PFLQ2_RS11525

105. isopentadecanoyl-Phosphatidylglycerophosphate phosphohydrolase, EC 3.1.3.27
   H2O + Phosphatidylglycerophosphate (13-methyltetradecanoyl, iso-C15) → Phosphatidylglycerol (13-methyltetradecanoyl, iso-C15) + phosphate  (cytoplasm)
   Genes: PFLQ2_RS03855

106. isopentadecanoyl-CDPdiacylglycerol-serine O-phosphatidyltransferase, EC 2.7.8.8
   CDP-1,2-diisopentadecanoylglycerol (13-methyl-tetradecanoyl, iso-C15) + L-serine → CMP + H+ + Phosphatidylserine (13-methyl-tetradecanoyl, iso-C15)  (cytoplasm)
   Genes: PFLQ2_RS05060 or PFLQ2_RS14305

107. isopentadecanoyl-phosphatidylserine decarboxylase, EC 4.1.1.65
   H+ + Phosphatidylserine (13-methyl-tetradecanoyl, iso-C15) → CO2 + Phosphatidylethanolamine (13-methyl-tetradecanoyl, iso-C15)  (cytoplasm)
   Genes: PFLQ2_RS02650

108. isohexadecanoyl-glycerol-3-phosphate O-acyltransferase, EC 2.3.1.15
   Glycerol 3-phosphate + H+ + fa6coa,Iso-C16:0 CoA Isohexadecanoyl-CoA → 1-isohexadecanoyl-sn-glycerol 3-phosphate (14-methyl-pentadecanoyl, iso-C16) + CoA  (cytoplasm)
   Genes: PFLQ2_RS06285 or (PFLQ2_RS24610 and PFLQ2_RS20085)

109. isohexadecanoyl-1-acylglycerol-3-phosphate O-acyltransferase, EC 2.3.1.51
   1-isohexadecanoyl-sn-glycerol 3-phosphate (14-methyl-pentadecanoyl, iso-C16) + fa6coa,Iso-C16:0 CoA Isohexadecanoyl-CoA → CoA + H+ + 1,2-diisohexadecanoyl-sn-glycerol 3-phosphate (14-methyl-pentadecanoyl, iso-C16)  (cytoplasm)
   Genes: PFLQ2_RS19835 or PFLQ2_RS07485 or PFLQ2_RS04000 or PFLQ2_RS27345

110. isohexadecanoyl-phosphatidate cytidylyltransferase, EC 2.7.7.41
   CTP + H+ + 1,2-diisohexadecanoyl-sn-glycerol 3-phosphate (14-methyl-pentadecanoyl, iso-C16) → CDP-1,2-diisohexadecanoylglycerol (14-methyl-pentadecanoyl, iso-C16) + Diphosphate  (cytoplasm)
   Genes: PFLQ2_RS03995 or PFLQ2_RS06405

111. isohexadecanoyl-CDPdiacylglycerolsn-glycerol-3-phosphate 3-phosphatidyltransferase, EC 2.7.8.5
   CDP-1,2-diisohexadecanoylglycerol (14-methyl-pentadecanoyl, iso-C16) + Glycerol 3-phosphate → CMP + H+ + Phosphatidylglycerophosphate (14-methylpentadecanoyl, iso-C16)  (cytoplasm)
   Genes: PFLQ2_RS11525 or PFLQ2_RS04020

112. isohexadecanoyl-Phosphatidylglycerophosphate phosphohydrolase, EC 3.1.3.27
   H2O + Phosphatidylglycerophosphate (14-methylpentadecanoyl, iso-C16) → Phosphatidylglycerol (14-methylpentadecanoyl, iso-C16) + phosphate  (cytoplasm)
   Genes: PFLQ2_RS03855

113. isohexadecanoyl-CDPdiacylglycerol-serine O-phosphatidyltransferase, EC 2.7.8.8
   CDP-1,2-diisohexadecanoylglycerol (14-methyl-pentadecanoyl, iso-C16) + L-serine → CMP + H+ + Phosphatidylserine (14-methyl-pentadecanoyl, iso-C16)  (cytoplasm)
   Genes: PFLQ2_RS14305 or PFLQ2_RS05060

114. isohexadecanoyl-phosphatidylserine decarboxylase, EC 4.1.1.65
   H+ + Phosphatidylserine (14-methyl-pentadecanoyl, iso-C16) → CO2 + Phosphatidylethanolamine (14-methyl-pentadecanoyl, iso-C16)  (cytoplasm)
   Genes: PFLQ2_RS02650

115. isoheptadecanoyl-glycerol-3-phosphate O-acyltransferase, EC 2.3.1.15
   Glycerol 3-phosphate + fa11coa, Iso-C17:0 CoA Isoheptadecanoyl-CoA → 1-isoheptadecanoyl-sn-glycerol 3-phosphate (15-methyl-hexadecanoyl, iso-C17) + CoA  (cytoplasm)
   Genes: PFLQ2_RS06285 or (PFLQ2_RS24610 and PFLQ2_RS20085)

116. isoheptadecanoyl-1-acylglycerol-3-phosphate O-acyltransferase, EC 2.3.1.51
   1-isoheptadecanoyl-sn-glycerol 3-phosphate (15-methyl-hexadecanoyl, iso-C17) + fa11coa, Iso-C17:0 CoA Isoheptadecanoyl-CoA → CoA + 1,2-diisoheptadecanoyl-sn-glycerol 3-phosphate (15-methyl-hexadecanoyl, iso-C17)  (cytoplasm)
   Genes: PFLQ2_RS19835 or PFLQ2_RS04000 or PFLQ2_RS07485 or PFLQ2_RS27345

117. isoheptadecanoyl-phosphatidate cytidylyltransferase, EC 2.7.7.41
   CTP + H+ + 1,2-diisoheptadecanoyl-sn-glycerol 3-phosphate (15-methyl-hexadecanoyl, iso-C17) → CDP-1,2-diisoheptadecanoylglycerol (15-methyl-hexadecanoyl, iso-C17) + Diphosphate  (cytoplasm)
   Genes: PFLQ2_RS06405 or PFLQ2_RS03995

118. isoheptadecanoyl-CDPdiacylglycerolsn-glycerol-3-phosphate 3-phosphatidyltransferase, EC 2.7.8.5
   CDP-1,2-diisoheptadecanoylglycerol (15-methyl-hexadecanoyl, iso-C17) + Glycerol 3-phosphate → CMP + H+ + Phosphatidylglycerophosphate (15-methyl-hexadecanoyl, iso-C17)  (cytoplasm)
   Genes: PFLQ2_RS04020 or PFLQ2_RS11525

119. isoheptadecanoyl-Phosphatidylglycerophosphate phosphohydrolase, EC 3.1.3.27
   H2O + Phosphatidylglycerophosphate (15-methyl-hexadecanoyl, iso-C17) → Phosphatidylglycerol (15-methyl-hexadecanoyl, iso-C17) + phosphate  (cytoplasm)
   Genes: PFLQ2_RS03855

120. isoheptadecanoyl-CDPdiacylglycerol-serine O-phosphatidyltransferase, EC 2.7.8.8
   CDP-1,2-diisoheptadecanoylglycerol (15-methyl-hexadecanoyl, iso-C17) + L-serine → CMP + H+ + Phosphatidylserine (15-methyl-hexadecanoyl, iso-C17)  (cytoplasm)
   Genes: PFLQ2_RS14305 or PFLQ2_RS05060

121. isoheptadecanoyl-phosphatidylserine decarboxylase, EC 4.1.1.65
   H+ + Phosphatidylserine (15-methyl-hexadecanoyl, iso-C17) → CO2 + Phosphatidylethanolamine (15-methyl-hexadecanoyl, iso-C17)  (cytoplasm)
   Genes: PFLQ2_RS02650

122. Glycerol-3-Phosphate Dehydrogenase (NAD), EC 1.1.1.94
   Glycerol 3-phosphate + NAD+ ⇌ Dihydroxyacetone phosphate + H+ + NADH  (cytoplasm)
   Genes: PFLQ2_RS20425

123. glycerol-3-phosphate dehydrogenase (NADP), EC 1.1.1.94
   Glycerol 3-phosphate + NADP+ → Dihydroxyacetone phosphate + H+ + NADPH  (cytoplasm)
   Genes: PFLQ2_RS20425

124. glycerol-3-phosphate dehydrogenase (ubiquinone-8), EC 1.1.99.5
   Glycerol 3-phosphate + Ubiquinone-8 → Dihydroxyacetone phosphate + Ubiquinol-8  (cytoplasm)
   Genes: PFLQ2_RS21885

125. glycerol-3-phosphate dehydrogenase (menaquinone-8), EC 1.1.99.5
   Glycerol 3-phosphate + Menaquinone 8 → Dihydroxyacetone phosphate + Menaquinol 8  (cytoplasm)
   Genes: PFLQ2_RS21885

126. glycerol-3-phosphate dehydrogenase (demethylmenaquinone-8), EC 1.1.99.5
   2-Demethylmenaquinone 8 + Glycerol 3-phosphate → 2-Demethylmenaquinol 8 + Dihydroxyacetone phosphate  (cytoplasm)
   Genes: PFLQ2_RS21885

127. glycerol 3 phosphate dehydrogenase FAD irreversible
   FAD + Glycerol 3-phosphate → Dihydroxyacetone phosphate + FADH2  (cytoplasm)
   Genes: PFLQ2_RS21885

128. Phosphatidylserine syntase (n-C14:0), EC 2.7.8.8
   CDP-1,2-ditetradecanoylglycerol + L-serine → CMP + H+ + phosphatidylserine (ditetradecanoyl, n-C14:0)  (cytoplasm)
   Genes: PFLQ2_RS14305 or PFLQ2_RS05060

129. Phosphatidylserine decarboxylase (n-C14:0), EC 4.1.1.65
   H+ + phosphatidylserine (ditetradecanoyl, n-C14:0) → CO2 + phosphatidylethanolamine (ditetradecanoyl, n-C14:0)  (cytoplasm)
   Genes: PFLQ2_RS02650

130. 6-carboxyhexanoate-CoA ligase, EC 6.2.1.14
   ATP + CoA + Pimelate → AMP + Pimeloyl-CoA + Diphosphate  (cytoplasm)

131. diacylglycerol kinase (n-C12:0), EC 2.7.1.107
   1,2-Diacyl-sn-glycerol (didodecanoyl, n-C12:0) + ATP → ADP + H+ + 1,2-didodecanoyl-sn-glycerol 3-phosphate  (cytoplasm)
   Genes: PFLQ2_RS06690

132. diacylglycerol kinase (n-C14:0), EC 2.7.1.107
   1,2-Diacyl-sn-glycerol (ditetradecanoyl, n-C14:0) + ATP → ADP + H+ + 1,2-ditetradecanoyl-sn-glycerol 3-phosphate  (cytoplasm)
   Genes: PFLQ2_RS06690

133. diacylglycerol kinase (n-C14:1), EC 2.7.1.107
   1,2-Diacyl-sn-glycerol (ditetradec-7-enoyl, n-C14:1) + ATP → ADP + H+ + 1,2-ditetradec-7-enoyl-sn-glycerol 3-phosphate  (cytoplasm)
   Genes: PFLQ2_RS06690

134. diacylglycerol kinase (n-C16:0), EC 2.7.1.107
   1,2-Diacyl-sn-glycerol (dihexadecanoyl, n-C16:0) + ATP → ADP + H+ + 1,2-dihexadecanoyl-sn-glycerol 3-phosphate  (cytoplasm)
   Genes: PFLQ2_RS06690

135. diacylglycerol kinase (n-C16:1), EC 2.7.1.107
   1,2-Diacyl-sn-glycerol (dihexadec-9-enoyl, n-C16:1) + ATP → ADP + H+ + 1,2-dihexadec-9-enoyl-sn-glycerol 3-phosphate  (cytoplasm)
   Genes: PFLQ2_RS06690

136. diacylglycerol kinase (n-C18:0), EC 2.7.1.107
   1,2-Diacyl-sn-glycerol (dioctadecanoyl, n-C18:0) + ATP → ADP + H+ + 1,2-dioctadecanoyl-sn-glycerol 3-phosphate  (cytoplasm)
   Genes: PFLQ2_RS06690

137. diacylglycerol kinase (n-C18:1), EC 2.7.1.107
   1,2-Diacyl-sn-glycerol (dioctadec-11-enoyl, n-C18:1) + ATP → ADP + H+ + 1,2-dioctadec-11-enoyl-sn-glycerol 3-phosphate  (cytoplasm)
   Genes: PFLQ2_RS06690

138. Glycerophosphodiester Phosphodiesterase (Glycerophosphocholine), EC 3.1.4.2, 3.1.4.46
   sn-Glycero-3-phosphocholine + H2O → Choline + Glycerol 3-phosphate + H+  (cytoplasm)
   Genes: PFLQ2_RS10050 or PFLQ2_RS21560

139. anteisoheptadecanoyl-Diacylglycerol kinase, EC 2.7.1.107
   1,2-Dianteisoheptadecanoyl-sn-glycerol + ATP → ADP + H+ + 1,2-dianteisoheptadecanoyl-sn-glycerol 3-phosphate (14-methyl-hexadecanoyl, anteiso-C17)  (cytoplasm)
   Genes: PFLQ2_RS06690

140. anteisopentadecanoyl-Diacylglycerol kinase, EC 2.7.1.107
   1,2-Dianteisopentadecanoyl-sn-glycerol + ATP → ADP + H+ + 1,2-dianteisopentadecanoyl-sn-glycerol 3-phosphate (12-methyl-tetradecanoyl, anteiso-C15)  (cytoplasm)
   Genes: PFLQ2_RS06690

141. isoheptadecanoyl-Diacylglycerol kinase, EC 2.7.1.107
   1,2-Diisoheptadecanoyl-sn-glycerol + ATP → ADP + H+ + 1,2-diisoheptadecanoyl-sn-glycerol 3-phosphate (15-methyl-hexadecanoyl, iso-C17)  (cytoplasm)
   Genes: PFLQ2_RS06690

142. isohexadecanoyl-Diacylglycerol kinase, EC 2.7.1.107
   1,2-Diisohexadecanoyl-sn-glycerol + ATP → ADP + H+ + 1,2-diisohexadecanoyl-sn-glycerol 3-phosphate (14-methyl-pentadecanoyl, iso-C16)  (cytoplasm)
   Genes: PFLQ2_RS06690

143. isopentadecanoyl-Diacylglycerol kinase, EC 2.7.1.107
   1,2-Diisopentadecanoyl-sn-glycerol + ATP → ADP + H+ + 1,2-diisopentadecanoyl-sn-glycerol 3-phosphate (13-methyl-tetradecanoyl, iso-C15)  (cytoplasm)
   Genes: PFLQ2_RS06690

144. isotetradecanoyl-Diacylglycerol kinase, EC 2.7.1.107
   1,2-Diisotetradecanoyl-sn-glycerol + ATP → ADP + H+ + 1,2-diisotetradecanoyl-sn-glycerol 3-phosphate (12-methyl-tridecanoyl, iso-C14)  (cytoplasm)
   Genes: PFLQ2_RS06690

145. Lysophospholipase L1 (2-acylglycerophosphoethanolamine, n-C12:0), EC 3.1.1.5
   1-Acyl-sn-glycero-3-phosphoethanolamine (n-C12:0) + H2O → laurate + sn-Glycero-3-phosphoethanolamine + H+  (cytoplasm)
   Genes: PFLQ2_RS07215 or PFLQ2_RS25695

146. Glycerophosphodiester phosphodiesterase (Glycerophosphoethanolamine), EC 3.1.4.46
   sn-Glycero-3-phosphoethanolamine + H2O → Ethanolamine + Glycerol 3-phosphate + H+  (cytoplasm)
   Genes: PFLQ2_RS10050 or PFLQ2_RS21560

147. Lysophospholipase L1 (2-acylglycerophosphoethanolamine, n-C14:0), EC 3.1.1.5
   1-Acyl-sn-glycero-3-phosphoethanolamine (n-C14:0) + H2O → sn-Glycero-3-phosphoethanolamine + H+ + tetradecanoate (n-C14:0)  (cytoplasm)
   Genes: PFLQ2_RS07215 or PFLQ2_RS25695

148. Lysophospholipase L1 (2-acylglycerophosphoethanolamine, n-C14:1), EC 3.1.1.5
   1-Acyl-sn-glycero-3-phosphoethanolamine (n-C14:1) + H2O → sn-Glycero-3-phosphoethanolamine + H+ + tetradecenoate (n-C14:1)  (cytoplasm)
   Genes: PFLQ2_RS07215 or PFLQ2_RS25695

149. Lysophospholipase L1 (2-acylglycerophosphoethanolamine, n-C16:0), EC 3.1.1.5
   1-Acyl-sn-glycero-3-phosphoethanolamine (n-C16:0) + H2O → sn-Glycero-3-phosphoethanolamine + H+ + Hexadecanoate (n-C16:0)  (cytoplasm)
   Genes: PFLQ2_RS07215 or PFLQ2_RS25695

150. Lysophospholipase L1 (2-acylglycerophosphoethanolamine, n-C16:1), EC 3.1.1.5
   1-Acyl-sn-glycero-3-phosphoethanolamine (n-C16:1) + H2O → sn-Glycero-3-phosphoethanolamine + H+ + Hexadecenoate (n-C16:1)  (cytoplasm)
   Genes: PFLQ2_RS25695 or PFLQ2_RS07215

151. Lysophospholipase L1 (2-acylglycerophosphoethanolamine, n-C18:0), EC 3.1.1.5
   1-Acyl-sn-glycero-3-phosphoethanolamine (n-C18:0) + H2O → sn-Glycero-3-phosphoethanolamine + H+ + octadecanoate (n-C18:0)  (cytoplasm)
   Genes: PFLQ2_RS25695 or PFLQ2_RS07215

152. Lysophospholipase L1 (2-acylglycerophosphoethanolamine, n-C18:1), EC 3.1.1.5
   1-Acyl-sn-glycero-3-phosphoethanolamine (n-C18:1) + H2O → sn-Glycero-3-phosphoethanolamine + H+ + octadecenoate (n-C18:1)  (cytoplasm)
   Genes: PFLQ2_RS07215 or PFLQ2_RS25695

153. Lysophospholipase L1 (2-acylglycerophosphoglycerol, n-C12:0), EC 3.1.1.5
   1-Acyl-sn-glycero-3-phosphoglycerol (n-C12:0) + H2O → laurate + Glycerophosphoglycerol + H+  (cytoplasm)
   Genes: PFLQ2_RS25695 or PFLQ2_RS07215

154. Glycerophosphodiester phosphodiesterase (Glycerophosphoglycerol), EC 3.1.4.46
   Glycerophosphoglycerol + H2O → Glycerol 3-phosphate + Glycerol + H+  (cytoplasm)
   Genes: PFLQ2_RS10050 or PFLQ2_RS21560

155. Lysophospholipase L1 (2-acylglycerophosphoglycerol, n-C14:0), EC 3.1.1.5
   1-Acyl-sn-glycero-3-phosphoglycerol (n-C14:0) + H2O → Glycerophosphoglycerol + H+ + tetradecanoate (n-C14:0)  (cytoplasm)
   Genes: PFLQ2_RS25695 or PFLQ2_RS07215

156. Lysophospholipase L1 (2-acylglycerophosphoglycerol, n-C14:1), EC 3.1.1.5
   1-Acyl-sn-glycero-3-phosphoglycerol (n-C14:1) + H2O → Glycerophosphoglycerol + H+ + tetradecenoate (n-C14:1)  (cytoplasm)
   Genes: PFLQ2_RS07215 or PFLQ2_RS25695

157. Lysophospholipase L1 (2-acylglycerophosphoglycerol, n-C16:0), EC 3.1.1.5
   1-Acyl-sn-glycero-3-phosphoglycerol (n-C16:0) + H2O → Glycerophosphoglycerol + H+ + Hexadecanoate (n-C16:0)  (cytoplasm)
   Genes: PFLQ2_RS25695 or PFLQ2_RS07215

158. Lysophospholipase L1 (2-acylglycerophosphoglycerol, n-C16:1), EC 3.1.1.5
   1-Acyl-sn-glycero-3-phosphoglycerol (n-C16:1) + H2O → Glycerophosphoglycerol + H+ + Hexadecenoate (n-C16:1)  (cytoplasm)
   Genes: PFLQ2_RS07215 or PFLQ2_RS25695

159. Lysophospholipase L1 (2-acylglycerophosphoglycerol, n-C18:0), EC 3.1.1.5
   1-Acyl-sn-glycero-3-phosphoglycerol (n-C18:0) + H2O → Glycerophosphoglycerol + H+ + octadecanoate (n-C18:0)  (cytoplasm)
   Genes: PFLQ2_RS07215 or PFLQ2_RS25695

160. Lysophospholipase L1 (2-acylglycerophosphoglycerol, n-C18:1), EC 3.1.1.5
   1-Acyl-sn-glycero-3-phosphoglycerol (n-C18:1) + H2O → Glycerophosphoglycerol + H+ + octadecenoate (n-C18:1)  (cytoplasm)
   Genes: PFLQ2_RS25695 or PFLQ2_RS07215

161. Lysophospholipase L2 (2-acylglycerophosphotidate, n-C12:0), EC 3.1.1.5
   2-dodecanoyl-sn-glycerol 3-phosphate + H2O → laurate + Glycerol 3-phosphate + 2 H+  (cytoplasm)
   Genes: PFLQ2_RS07215 or PFLQ2_RS25695

162. Lysophospholipase L2 (2-acylglycerophosphotidate, n-C14:0), EC 3.1.1.5
   2-tetradecanoyl-sn-glycerol 3-phosphate + H2O → Glycerol 3-phosphate + 2 H+ + tetradecanoate (n-C14:0)  (cytoplasm)
   Genes: PFLQ2_RS07215 or PFLQ2_RS25695

163. Lysophospholipase L2 (2-acylglycerophosphotidate, n-C14:1), EC 3.1.1.5
   2-tetradec-7-enoyl-sn-glycerol 3-phosphate + H2O → Glycerol 3-phosphate + 2 H+ + tetradecenoate (n-C14:1)  (cytoplasm)
   Genes: PFLQ2_RS25695 or PFLQ2_RS07215

164. Lysophospholipase L2 (2-acylglycerophosphotidate, n-C16:0), EC 3.1.1.5
   2-hexadecanoyl-sn-glycerol 3-phosphate + H2O → Glycerol 3-phosphate + 2 H+ + Hexadecanoate (n-C16:0)  (cytoplasm)
   Genes: PFLQ2_RS07215 or PFLQ2_RS25695

165. Lysophospholipase L2 (2-acylglycerophosphotidate, n-C16:1), EC 3.1.1.5
   2-hexadec-9-enoyl-sn-glycerol 3-phosphate + H2O → Glycerol 3-phosphate + 2 H+ + Hexadecenoate (n-C16:1)  (cytoplasm)
   Genes: PFLQ2_RS07215 or PFLQ2_RS25695

166. Lysophospholipase L2 (2-acylglycerophosphotidate, n-C18:0), EC 3.1.1.5
   2-octadecanoyl-sn-glycerol 3-phosphate + H2O → Glycerol 3-phosphate + 2 H+ + octadecanoate (n-C18:0)  (cytoplasm)
   Genes: PFLQ2_RS07215 or PFLQ2_RS25695

167. Lysophospholipase L2 (2-acylglycerophosphotidate, n-C18:1), EC 3.1.1.5
   2-octadec-11-enoyl-sn-glycerol 3-phosphate + H2O → Glycerol 3-phosphate + 2 H+ + octadecenoate (n-C18:1)  (cytoplasm)
   Genes: PFLQ2_RS25695 or PFLQ2_RS07215

168. Lysophospholipase L2 (2-acylglycerophosphoethanolamine, n-C12:0), EC 3.1.1.5
   2-Acyl-sn-glycero-3-phosphoethanolamine (n-C12:0) + H2O → laurate + sn-Glycero-3-phosphoethanolamine + H+  (cytoplasm)
   Genes: PFLQ2_RS07215 or PFLQ2_RS25695

169. Lysophospholipase L2 (2-acylglycerophosphoethanolamine, n-C14:0), EC 3.1.1.5
   2-Acyl-sn-glycero-3-phosphoethanolamine (n-C14:0) + H2O → sn-Glycero-3-phosphoethanolamine + H+ + tetradecanoate (n-C14:0)  (cytoplasm)
   Genes: PFLQ2_RS25695 or PFLQ2_RS07215

170. Lysophospholipase L2 (2-acylglycerophosphoethanolamine, n-C14:1), EC 3.1.1.5
   2-Acyl-sn-glycero-3-phosphoethanolamine (n-C14:1) + H2O → sn-Glycero-3-phosphoethanolamine + H+ + tetradecenoate (n-C14:1)  (cytoplasm)
   Genes: PFLQ2_RS07215 or PFLQ2_RS25695

171. Lysophospholipase L2 (2-acylglycerophosphoethanolamine, n-C16:0), EC 3.1.1.5
   2-Acyl-sn-glycero-3-phosphoethanolamine (n-C16:0) + H2O → sn-Glycero-3-phosphoethanolamine + H+ + Hexadecanoate (n-C16:0)  (cytoplasm)
   Genes: PFLQ2_RS25695 or PFLQ2_RS07215

172. Lysophospholipase L2 (2-acylglycerophosphoethanolamine, n-C16:1), EC 3.1.1.5
   2-Acyl-sn-glycero-3-phosphoethanolamine (n-C16:1) + H2O → sn-Glycero-3-phosphoethanolamine + H+ + Hexadecenoate (n-C16:1)  (cytoplasm)
   Genes: PFLQ2_RS07215 or PFLQ2_RS25695

173. Lysophospholipase L2 (2-acylglycerophosphoethanolamine, n-C18:0), EC 3.1.1.5
   2-Acyl-sn-glycero-3-phosphoethanolamine (n-C18:0) + H2O → sn-Glycero-3-phosphoethanolamine + H+ + octadecanoate (n-C18:0)  (cytoplasm)
   Genes: PFLQ2_RS25695 or PFLQ2_RS07215

174. Lysophospholipase L2 (2-acylglycerophosphoethanolamine, n-C18:1), EC 3.1.1.5
   2-Acyl-sn-glycero-3-phosphoethanolamine (n-C18:1) + H2O → sn-Glycero-3-phosphoethanolamine + H+ + octadecenoate (n-C18:1)  (cytoplasm)
   Genes: PFLQ2_RS07215 or PFLQ2_RS25695

175. Lysophospholipase L2 (2-acylglycerophosphoglycerol, n-C12:0), EC 3.1.1.5
   2-Acyl-sn-glycero-3-phosphoglycerol (n-C12:0) + H2O → laurate + Glycerophosphoglycerol + H+  (cytoplasm)
   Genes: PFLQ2_RS25695 or PFLQ2_RS07215

176. Lysophospholipase L2 (2-acylglycerophosphoglycerol, n-C14:0), EC 3.1.1.5
   2-Acyl-sn-glycero-3-phosphoglycerol (n-C14:0) + H2O → Glycerophosphoglycerol + H+ + tetradecanoate (n-C14:0)  (cytoplasm)
   Genes: PFLQ2_RS25695 or PFLQ2_RS07215

177. Lysophospholipase L2 (2-acylglycerophosphoglycerol, n-C14:1), EC 3.1.1.5
   2-Acyl-sn-glycero-3-phosphoglycerol (n-C14:1) + H2O → Glycerophosphoglycerol + H+ + tetradecenoate (n-C14:1)  (cytoplasm)
   Genes: PFLQ2_RS25695 or PFLQ2_RS07215

178. Lysophospholipase L2 (2-acylglycerophosphoglycerol, n-C16:0), EC 3.1.1.5
   2-Acyl-sn-glycero-3-phosphoglycerol (n-C16:0) + H2O → Glycerophosphoglycerol + H+ + Hexadecanoate (n-C16:0)  (cytoplasm)
   Genes: PFLQ2_RS25695 or PFLQ2_RS07215

179. Lysophospholipase L2 (2-acylglycerophosphoglycerol, n-C16:1), EC 3.1.1.5
   2-Acyl-sn-glycero-3-phosphoglycerol (n-C16:1) + H2O → Glycerophosphoglycerol + H+ + Hexadecenoate (n-C16:1)  (cytoplasm)
   Genes: PFLQ2_RS25695 or PFLQ2_RS07215

180. Lysophospholipase L2 (2-acylglycerophosphoglycerol, n-C18:0), EC 3.1.1.5
   2-Acyl-sn-glycero-3-phosphoglycerol (n-C18:0) + H2O → Glycerophosphoglycerol + H+ + octadecanoate (n-C18:0)  (cytoplasm)
   Genes: PFLQ2_RS25695 or PFLQ2_RS07215

181. Lysophospholipase L2 (2-acylglycerophosphoglycerol, n-C18:1), EC 3.1.1.5
   2-Acyl-sn-glycero-3-phosphoglycerol (n-C18:1) + H2O → Glycerophosphoglycerol + H+ + octadecenoate (n-C18:1)  (cytoplasm)
   Genes: PFLQ2_RS25695 or PFLQ2_RS07215

Subsystem: Glycerophospholipid metabolism